Glycolysis/gluconeogenesis in Klebsiella pneumoniae subsp pneumoniae KPNIH1
Subsystem of AGORA2 Klebsiella pneumoniae subsp pneumoniae KPNIH1, a genome-scale metabolic model of Klebsiella pneumoniae subsp pneumoniae KPNIH1, version 2.01. It holds 37 reactions and 97 genes.
Reactions are grouped by the subsystem they have in other AGORA2 strains.

- H2O + Salicin 6-phosphate -> 2-(Hydroxymethyl)phenol + D-Glucose 6-phosphate in the cytoplasm. 6-phospho-beta-glucosidase (EC 3.2.1.86), encoded by KPNIH1_RS22635 or WP_002913829.1 or KPNIH1_RS19650 or WP_002895865.1 or WP_004148093.1 or KPNIH1_RS14990 or WP_002886908.1 or KPNIH1_RS02685 or WP_002901977.1 or KPNIH1_RS11505 or WP_002912837.1 or KPNIH1_RS18360 or WP_002916322.1 or KPNIH1_RS08730 or WP_002914881.1 or WP_002914970.1.
- D-Glucose 6-phosphate <-> beta-D-glucose 6-phosphate in the cytoplasm. alpha-D-Glucose 6-phosphate ketol-isomerase (EC 5.3.1.9), encoded by WP_002884631.1 or KPNIH1_RS01380.
- beta-D-glucose 6-phosphate <-> D-Fructose 6-phosphate in the cytoplasm. beta-D-Glucose 6-phosphate ketol-isomerase (EC 5.3.1.9), encoded by KPNIH1_RS01380 or WP_002884631.1.
- ATP + D-Fructose 6-phosphate -> ADP + D-Fructose 1,6-bisphosphate + H+ in the cytoplasm. Phosphofructokinase (EC 2.7.1.11), encoded by 1087440.3.3529_23.peg or 1087440.3.3589_22.peg or 1087440.3.3620_22.peg.
- D-Fructose 1,6-bisphosphate <-> Dihydroxyacetone phosphate + Glyceraldehyde 3-phosphate in the cytoplasm. Fructose-Bisphosphate Aldolase (EC 4.1.2.13), encoded by 1087440.3.1174_4.peg or 1087440.3.1688_5.peg or 1087440.3.3280_5.peg.
- Dihydroxyacetone phosphate <-> Glyceraldehyde 3-phosphate in the cytoplasm. Triose-Phosphate Isomerase (EC 5.3.1.1), encoded by 1087440.3.2380_45.peg.
- Glyceraldehyde 3-phosphate + NAD+ + phosphate <-> 3-Phospho-D-glyceroyl phosphate + H+ + NADH in the cytoplasm. Glyceraldehyde-3-Phosphate Dehydrogenase (EC 1.2.1.12, 1.2.1.59), no gene assigned.
- 3-Phospho-D-glyceroyl phosphate + H2O -> 3-Phospho-D-glycerate + H+ + phosphate in the cytoplasm. Acylphosphatase (EC 3.6.1.7), encoded by KPNIH1_RS09730.
- 3-Phospho-D-glycerate + ATP <-> 3-Phospho-D-glyceroyl phosphate + ADP in the cytoplasm. Phosphoglycerate Kinase (EC 2.7.2.3), encoded by 1087440.3.3279_30.peg.
- Glyceraldehyde 3-phosphate + NADP+ + phosphate <-> 3-Phospho-D-glyceroyl phosphate + H+ + NADPH in the cytoplasm. D-Glyceraldehyde-3-phosphate:NADP+ oxidoreductase(phosphorylating) (EC 1.2.1.13, 1.2.1.59), encoded by 1087440.3.5106_12.peg.
- D-Glycerate 2-phosphate <-> 3-Phospho-D-glycerate in the cytoplasm. Phosphoglycerate Mutase (EC 5.4.2.1, 5.4.2.11, 5.4.2.12), encoded by 1087440.3.1898_33.peg or 1087440.3.2982_33.peg or 1087440.3.3696_33.peg or 1087440.3.4382_34.peg.
- D-Fructose 1,6-bisphosphate + H2O -> D-Fructose 6-phosphate + phosphate in the cytoplasm. Fructose-Bisphosphatase (EC 3.1.3.11), encoded by 1087440.3.2376_10.peg or 1087440.3.4196_8.peg.
- D-Glucose 6-phosphate <-> D-Fructose 6-phosphate in the cytoplasm. Glucose-6-Phosphate Isomerase (EC 5.3.1.9), encoded by 1087440.3.3200_27.peg.
- D-Glucose 1-phosphate <-> D-Glucose 6-phosphate in the cytoplasm. Phosphoglucomutase (EC 5.4.2.2, 5.4.2.5, 5.4.2.8), encoded by KPNIH1_RS08035.
- H2O + Salicin 6-phosphate -> 2-(Hydroxymethyl)phenol + beta-D-glucose 6-phosphate in the cytoplasm. Salicin 6 phosphate glucohydrolase (EC 3.2.1.86), encoded by KPNIH1_RS21240 or KPNIH1_RS18360 or WP_002916322.1 or WP_002912837.1 or WP_002914970.1 or WP_002914881.1 or KPNIH1_RS08730 or KPNIH1_RS11505 or WP_002901977.1 or KPNIH1_RS02685 or KPNIH1_RS14990 or WP_004148093.1 or WP_002895865.1 or WP_002886908.1 or WP_002913829.1 or KPNIH1_RS22635 or KPNIH1_RS19650 or KPNIH1_RS22635 or WP_002913829.1 or KPNIH1_RS19650 or WP_002895865.1 or WP_004148093.1 or KPNIH1_RS14990 or WP_002886908.1 or KPNIH1_RS02685 or KPNIH1_RS11505 or WP_002901977.1 or KPNIH1_RS18360 or WP_002916322.1 or WP_002912837.1 or WP_002914881.1 or KPNIH1_RS08730 or WP_002914970.1.
- Arbutin 6-phosphate + H2O -> D-Glucose 6-phosphate + Hydroquinone in the cytoplasm. Arbutin 6-phosphate glucohydrolase (EC 3.2.1.86), encoded by KPNIH1_RS19650 or KPNIH1_RS22635 or WP_002913829.1 or WP_002886908.1 or WP_004148093.1 or WP_002895865.1 or KPNIH1_RS14990 or KPNIH1_RS02685 or KPNIH1_RS11505 or WP_002901977.1 or WP_002914881.1 or KPNIH1_RS08730 or WP_002914970.1 or WP_002916322.1 or KPNIH1_RS18360 or WP_002912837.1.
- Arbutin 6-phosphate + H2O -> beta-D-glucose 6-phosphate + Hydroquinone in the cytoplasm. Arbutin 6-phosphate glucohydrolase (EC 3.2.1.86), encoded by KPNIH1_RS21240 or WP_002895865.1 or WP_004148093.1 or KPNIH1_RS14990 or WP_002886908.1 or KPNIH1_RS22635 or WP_002913829.1 or KPNIH1_RS19650 or WP_002916322.1 or KPNIH1_RS18360 or WP_002912837.1 or WP_002914881.1 or KPNIH1_RS08730 or WP_002914970.1 or KPNIH1_RS02685 or KPNIH1_RS11505 or WP_002901977.1 or WP_002912837.1 or KPNIH1_RS18360 or WP_002916322.1 or KPNIH1_RS08730 or WP_002914881.1 or WP_002914970.1 or KPNIH1_RS02685 or WP_002901977.1 or KPNIH1_RS11505 or WP_004148093.1 or WP_002895865.1 or KPNIH1_RS14990 or WP_002886908.1 or KPNIH1_RS22635 or WP_002913829.1 or KPNIH1_RS19650.
- Ethanol + NAD+ <-> Acetaldehyde + H+ + NADH in the cytoplasm. alcohol dehydrogenase (ethanol) (EC 1.1.1.1, 1.1.1.71), encoded by WP_002901258.1 or KPNIH1_RS13190 or KPNIH1_RS02905 or WP_002886990.1 or WP_002901714.1 or KPNIH1_RS15275 or WP_004151585.1 or WP_002904422.1 or KPNIH1_RS16245 or KPNIH1_RS25805 or KPNIH1_RS26645 or WP_004151427.1 or KPNIH1_RS14430 or WP_004151164.1 or WP_002904422.1 or KPNIH1_RS16245 or WP_004151427.1 or KPNIH1_RS26645 or KPNIH1_RS25805 or KPNIH1_RS14430 or WP_004151164.1 or KPNIH1_RS02905 or WP_002901258.1 or KPNIH1_RS13190 or KPNIH1_RS15275 or WP_002901714.1 or WP_002886990.1 or WP_004151585.1.
- Acetaldehyde + H2O + NAD+ -> Acetate + 2 H+ + NADH in the cytoplasm. Aldehyde Dehydrogenase (Acetaldehyde, NAD) (EC 1.2.1.3, 1.2.1.5), encoded by KPNIH1_RS07070 or WP_004151035.1 or WP_004151779.1 or WP_004151810.1 or WP_004151568.1 or KPNIH1_RS20900 or WP_004150814.1 or WP_004152003.1 or WP_002915818.1 or WP_002901243.1 or KPNIH1_RS22785.
- Acetate + ATP + CoA -> Acetyl-CoA + AMP + Diphosphate in the cytoplasm. Acetyl Coenzyme A Synthetase (EC 6.2.1.1), encoded by KPNIH1_RS01740 or WP_002885145.1.
- S-Acetyldihydrolipoamide + CoA <-> Acetyl-CoA + dihydrolipoamide in the cytoplasm. pyruvate dehydrogenase (dihydrolipoamide) reversible (EC 2.3.1.12), encoded by KPNIH1_RS04445 or KPNIH1_RS05250.
- dihydrolipoamide + NAD+ -> H+ + lipoamide + NADH in the cytoplasm. pyruvate dehydrogenase (dihydrolipoamide dehydrogenase) (EC 1.8.1.4), encoded by KPNIH1_RS05245 or WP_004151782.1.
- Acetaldehyde + Thiamine diphosphate <-> Hydroxy ethyl Thiamin diphosphate in the cytoplasm. Thiamin diphosphate carboxylase, encoded by KPNIH1_RS19215 or KPNIH1_RS19215.
- D-Glyceraldehyde + H2O + NAD+ -> D-glycerate + 2 H+ + NADH in the cytoplasm. aldehyde dehydrogenase D glyceraldehyde NAD, encoded by WP_004151568.1 or WP_004152003.1 or KPNIH1_RS20900 or WP_004150814.1 or WP_004151779.1 or WP_004151810.1 or KPNIH1_RS07070 or WP_004151035.1 or KPNIH1_RS22785 or WP_002915818.1 or WP_002901243.1.
- 6-Phospho-beta-D-glucosyl-(1,4)-D-glucose + H2O -> D-Glucose 6-phosphate + D-glucose in the cytoplasm. 6-phospho-beta-glucosidase (EC 3.2.1.86), encoded by WP_002913829.1 or KPNIH1_RS22635 or KPNIH1_RS19650 or KPNIH1_RS14990 or WP_002895865.1 or WP_004148093.1 or WP_002886908.1 or KPNIH1_RS11505 or WP_002901977.1 or KPNIH1_RS02685 or WP_002916322.1 or KPNIH1_RS18360 or WP_002912837.1 or WP_002914970.1 or WP_002914881.1 or KPNIH1_RS08730 or WP_002916322.1 or KPNIH1_RS18360 or WP_002912837.1 or WP_002914970.1 or WP_002914881.1 or KPNIH1_RS08730 or KPNIH1_RS11505 or WP_002901977.1 or KPNIH1_RS02685 or KPNIH1_RS14990 or WP_004148093.1 or WP_002895865.1 or WP_002886908.1 or WP_002913829.1 or KPNIH1_RS22635 or KPNIH1_RS19650.
- beta D-glucose <-> D-glucose in the cytoplasm. aldose 1-epimerase (glucose), reversible (EC 5.1.3.3), encoded by KPNIH1_RS08305 or WP_002914015.1 or KPNIH1_RS08320.
- ATP + D-glucose -> ADP + D-Glucose 6-phosphate + H+ in the cytoplasm. Hexokinase (D-Glucose:ATP) (EC 2.7.1.1, 2.7.1.2), encoded by KPNIH1_RS19205 or WP_002913377.1 or KPNIH1_RS00270.
- D-Glycerate 2-phosphate <-> H2O + Phosphoenolpyruvate in the cytoplasm. Enolase (EC 4.2.1.11), encoded by 1087440.3.900_3.peg.
- ADP + H+ + Phosphoenolpyruvate -> ATP + Pyruvate in the cytoplasm. Pyruvate Kinase (EC 2.7.1.40), encoded by 1087440.3.2242_36.peg or 1087440.3.3476_36.peg.
- L-lactate + NAD+ <-> H+ + NADH + Pyruvate in the cytoplasm. L-Lactate Dehydrogenase (EC 1.1.1.27), encoded by KPNIH1_RS15940 or WP_002904491.1 or KPNIH1_RS26250 or KPNIH1_RS13210 or KPNIH1_RS15940 or KPNIH1_RS26250 or WP_002904491.1 or KPNIH1_RS13210.
- ATP + H2O + Pyruvate -> AMP + 2 H+ + Phosphoenolpyruvate + phosphate in the cytoplasm. phosphoenolpyruvate synthase (EC 2.7.9.2), encoded by WP_002909055.1 or KPNIH1_RS16030.
- ATP + D-Fructose 1-phosphate -> ADP + D-Fructose 1,6-bisphosphate + H+ in the cytoplasm. fructose-1-phosphate kinase (EC 2.7.1.56), encoded by ((WP_002912941.1 or KPNIH1_RS18475 or WP_002917970.1) and unknown gene) or KPNIH1_RS08310 or WP_002895144.1.
- D-Glucose 1-phosphate + H2O -> D-glucose + phosphate in the cytoplasm. Glucose-1-phosphatase, irreversible, encoded by KPNIH1_RS09850.
- ATP + D-Glucose 1-phosphate + H+ -> ADP alpha-D-glucoside(2-) + Diphosphate in the cytoplasm. glucose-1-phosphate adenylyltransferase (EC 2.7.7.27), encoded by unknown gene and (WP_004151409.1 or KPNIH1_RS25435).
- ATP + beta D-glucose -> ADP + beta-D-glucose 6-phosphate + H+ in the cytoplasm. ATPD-glucose 6-phosphotransferase (EC 2.7.1.1), encoded by KPNIH1_RS00270 or KPNIH1_RS19205 or WP_002913377.1.
- 3-Phospho-D-erythronate <-> H2O + Phosphoenol-4-deoxy-3-tetrulosonate in the cytoplasm. 3-Phospho-D-erythronate hydro-lyase, encoded by WP_004151109.1 or KPNIH1_RS18790.
- ATP + D-Tagatose 6-phosphate -> ADP + H+ + D-Tagatose 1,6-biphosphate in the cytoplasm. Phosphofructokinase (EC 2.7.1.11), encoded by ((WP_002912941.1 or WP_002917970.1 or KPNIH1_RS18475) and unknown gene) or KPNIH1_RS00240 or KPNIH1_RS00395 or WP_002910406.1 or WP_002895144.1 or KPNIH1_RS08310.